# Degradation of aromatic compounds - Listeria monocytogenes L99 (serotype 4a)
KEGG pathway lml01220
Organism: Listeria monocytogenes L99 (serotype 4a) (Prokaryotes > Bacteria > Bacilli > Listeria)
The steps and any description are KEGG's general ones. This genome's genes are matched to them by orthology.
Class: Pathway map

Microorganisms are known to be capable of degrading diverse chemical substances including man-made chemicals in the environment that are mostly aromatic compounds. This diagram illustrates combination patterns of reaction modules for biodegradation of aromatic compounds, consisting of three main types of ring dihydroxylation modules, followed by meta- or ortho-cleavage modules, together with an optional preprocessing module for converting methyl group to carboxyl group on the aromatic ring.

## Reactions
- Catechol => 2-Hydroxymuconate semialdehyde. Catechol + Oxygen <=> 2-Hydroxymuconate semialdehyde (R00816, EC 1.13.11.2). Catalysed by catechol 2,3-dioxygenase: lmo4a_0659.
- 2-Hydroxymuconate <=> gamma-Oxalocrotonate (R03966, EC 5.3.2.6). Catalysed by 4-oxalocrotonate tautomerase: lmo4a_2565.
- Acetaldehyde => Acetyl-CoA. Acetaldehyde + CoA + NAD+ <=> Acetyl-CoA + NADH + H+ (R00228, EC 1.2.1.10). Catalysed by acetaldehyde dehydrogenase / alcohol dehydrogenase: adhE (lmo4a_1694).
- 4-Methylcatechol => 2-Hydroxy-5-methyl-cis,cis-muconic semialdehyde. 4-Methylcatechol + Oxygen <=> 2-Hydroxy-5-methyl-cis,cis-muconic semialdehyde (R05295, EC 1.13.11.2). Catalysed by catechol 2,3-dioxygenase: lmo4a_0659.
- 2-Hydroxy-5-methyl-cis,cis-muconate <=> 2-Oxo-5-methyl-cis-muconate (R05389, EC 5.3.2.6). Catalysed by 4-oxalocrotonate tautomerase: lmo4a_2565.
- 2,3-Dihydroxytoluene => 2-Hydroxy-6-keto-2,4-heptadienoate. 2,3-Dihydroxytoluene + Oxygen <=> 2-Hydroxy-6-keto-2,4-heptadienoate (R04089, EC 1.13.11.2). Catalysed by catechol 2,3-dioxygenase: lmo4a_0659.
- 3-Vinylcatechol => 2-Hydroxy-6-oxoocta-2,4,7-trienoate. 3-Vinylcatechol + Oxygen <=> 2-Hydroxy-6-oxoocta-2,4,7-trienoate (R05404, EC 1.13.11.2). Catalysed by catechol 2,3-dioxygenase: lmo4a_0659.
- 1-Hydroxymethylnaphthalene => 1-Naphthaldehyde. 1-Hydroxymethylnaphthalene + NAD+ <=> 1-Naphthaldehyde + NADH + H+ (R06917, EC 1.1.1.1). Catalysed by acetaldehyde dehydrogenase / alcohol dehydrogenase: adhE.
- (2-Naphthyl)methanol => 2-Naphthaldehyde. (2-Naphthyl)methanol + NAD+ <=> 2-Naphthaldehyde + NADH + H+ (R06927, EC 1.1.1.1). Catalysed by acetaldehyde dehydrogenase / alcohol dehydrogenase: adhE.
